output_orthofinder_from_IAI1 (PaulineGHG/aucomana): D-galacturonate degradation I
Organism: an organism or community that the file does not name
4 reactions and 4 genes.

- D-altronate -> H2O + 2-dehydro-3-deoxy-D-gluconate in the cytosol. altronate hydrolase, encoded by c3849.
- 2-dehydro-3-deoxy-D-gluconate + ATP -> H+ + 2-dehydro-3-deoxy-D-gluconate 6-phosphate + ADP in the cytosol. ketodeoxygluconokinase, encoded by c4337.
- 2-dehydro-3-deoxy-D-gluconate 6-phosphate -> pyruvate + D-glyceraldehyde 3-phosphate in the cytosol. multifunctional 2-keto-3-deoxygluconate 6-phosphate aldolase and 2-keto-4-hydroxyglutarate aldolase and oxaloacetate decarboxylase, encoded by c2263.
- aldehydo-D-galacturonate <-> D-tagaturonate in the cytosol. uronate isomerase, encoded by c3850.

Genes: c3849, c4337, c3850, c2263